A KEGG organism pathway
Organism: Cellulosilyticum sp. WCF-2 (Prokaryotes > Bacteria > Clostridia > Cellulosilyticum)
The steps and any description are KEGG's general ones. This genome's genes are matched to them by orthology.

[Reaction sequence 1]
Step 1: D-Fructose 6-phosphate => D-Glucosamine 6-phosphate. L-Glutamine + D-Fructose 6-phosphate <=> L-Glutamate + D-Glucosamine 6-phosphate (R00768, EC 2.6.1.16). Catalysed by glutamine---fructose-6-phosphate transaminase (isomerizing): glmS (EKH84_12310).
Step 2: D-Glucosamine 6-phosphate => alpha-D-Glucosamine 1-phosphate. alpha-D-Glucosamine 1-phosphate <=> D-Glucosamine 6-phosphate (R02060, EC 5.4.2.10). Catalysed by phosphoglucosamine mutase: EKH84_20005.
Step 3: alpha-D-Glucosamine 1-phosphate => N-Acetyl-alpha-D-glucosamine 1-phosphate. Acetyl-CoA + alpha-D-Glucosamine 1-phosphate <=> CoA + N-Acetyl-alpha-D-glucosamine 1-phosphate (R05332, EC 2.3.1.157). Catalysed by bifunctional UDP-N-acetylglucosamine pyrophosphorylase / glucosamine-1-phosphate N-acetyltransferase: glmU (EKH84_08245).
Step 4: N-Acetyl-alpha-D-glucosamine 1-phosphate => UDP-N-acetyl-alpha-D-glucosamine. UTP + N-Acetyl-alpha-D-glucosamine 1-phosphate <=> Diphosphate + UDP-N-acetyl-alpha-D-glucosamine (R00416, EC 2.7.7.23). Catalysed by bifunctional UDP-N-acetylglucosamine pyrophosphorylase / glucosamine-1-phosphate N-acetyltransferase: glmU.
Step 5: UDP-N-acetyl-alpha-D-glucosamine => UDP-N-acetyl-3-(1-carboxyvinyl)-D-glucosamine. Phosphoenolpyruvate + UDP-N-acetyl-alpha-D-glucosamine <=> UDP-N-acetyl-3-(1-carboxyvinyl)-D-glucosamine + Orthophosphate (R00660, EC 2.5.1.7). Catalysed by UDP-N-acetylglucosamine 1-carboxyvinyltransferase: EKH84_00330, murA (EKH84_14325).
Step 6: UDP-N-acetyl-3-(1-carboxyvinyl)-D-glucosamine => UDP-N-acetylmuramate. UDP-N-acetylmuramate + NAD+ <=> UDP-N-acetyl-3-(1-carboxyvinyl)-D-glucosamine + NADH + H+ (R03191, EC 1.3.1.98). Catalysed by UDP-N-acetylmuramate dehydrogenase: murB (EKH84_17525). Alternatively: UDP-N-acetylmuramate + NADP+ <=> UDP-N-acetyl-3-(1-carboxyvinyl)-D-glucosamine + NADPH + H+ (R03192, EC 1.3.1.98). Catalysed by UDP-N-acetylmuramate dehydrogenase: murB.

[Reaction sequence 2]
Step 1: D-Glucose 1-phosphate => dTDP-glucose. dTTP + D-Glucose 1-phosphate <=> Diphosphate + dTDP-glucose (R02328, EC 2.7.7.24). Catalysed by glucose-1-phosphate thymidylyltransferase: rfbA (EKH84_00460).
Step 2: dTDP-glucose => dTDP-4-oxo-6-deoxy-D-glucose. dTDP-glucose <=> dTDP-4-oxo-6-deoxy-D-glucose + H2O (R06513, EC 4.2.1.46). Catalysed by dTDP-glucose 4,6-dehydratase: rfbB (EKH84_00430).
Step 3: dTDP-4-oxo-6-deoxy-D-glucose <=> dTDP-4-dehydro-beta-L-rhamnose (R06514, EC 5.1.3.13). Catalysed by dTDP-4-dehydrorhamnose 3,5-epimerase: rfbC (EKH84_00450).
Step 4: dTDP-4-dehydro-beta-L-rhamnose => dTDP-L-rhamnose. dTDP-L-rhamnose + NADP+ <=> dTDP-4-dehydro-beta-L-rhamnose + NADPH + H+ (R02777, EC 1.1.1.133). Catalysed by dTDP-4-dehydrorhamnose reductase: rfbD (EKH84_00455).

[Reaction sequence 3]
Step 1: alpha-D-Glucose => alpha-D-Glucose 6-phosphate. ATP + alpha-D-Glucose <=> ADP + alpha-D-Glucose 6-phosphate (R01786, EC 2.7.1.2). Catalysed by glucokinase: EKH84_10770.
Step 2: alpha-D-Glucose 6-phosphate => D-Glucose 1-phosphate. D-Glucose 1-phosphate <=> alpha-D-Glucose 6-phosphate (R00959, EC 5.4.2.2). Catalysed by phosphoglucomutase: EKH84_01845.
Step 3: D-Glucose 1-phosphate => UDP-glucose. UTP + D-Glucose 1-phosphate <=> Diphosphate + UDP-glucose (R00289, EC 2.7.7.9). Catalysed by UTP--glucose-1-phosphate uridylyltransferase: galU (EKH84_00525).

[Reaction sequence 4]
Step 1: GDP-mannose => GDP-4-dehydro-6-deoxy-D-mannose. GDP-mannose <=> GDP-4-dehydro-6-deoxy-D-mannose + H2O (R00888, EC 4.2.1.47). Catalysed by GDPmannose 4,6-dehydratase: gmd (EKH84_00480).
Step 2: GDP-4-dehydro-6-deoxy-D-mannose => GDP-6-deoxy-D-mannose. GDP-6-deoxy-D-mannose + NAD+ <=> GDP-4-dehydro-6-deoxy-D-mannose + NADH + H+ (R03397, EC 1.1.1.281). Catalysed by GDP-4-dehydro-6-deoxy-D-mannose reductase: EKH84_00475. Alternatively: GDP-6-deoxy-D-mannose + NADP+ <=> GDP-4-dehydro-6-deoxy-D-mannose + NADPH + H+ (R03399, EC 1.1.1.281). Catalysed by GDP-4-dehydro-6-deoxy-D-mannose reductase: EKH84_00475.

[Reaction sequence 5]
Step 1: alpha-D-Galactose => alpha-D-Galactose 1-phosphate. ATP + alpha-D-Galactose <=> ADP + alpha-D-Galactose 1-phosphate (R01092, EC 2.7.1.6). Catalysed by galactokinase: EKH84_17725.
Step 2: alpha-D-Galactose 1-phosphate => UDP-alpha-D-galactose. UDP-glucose + alpha-D-Galactose 1-phosphate <=> D-Glucose 1-phosphate + UDP-alpha-D-galactose (R00955, EC 2.7.7.12). Catalysed by UDPglucose--hexose-1-phosphate uridylyltransferase: EKH84_12500, EKH84_17735.

[Reaction sequence 6 (genes listed for only part of it)]
Step 1: D-Glucose 1-phosphate => CDP-glucose. CTP + D-Glucose 1-phosphate <=> Diphosphate + CDP-glucose (R00956, EC 2.7.7.33). Catalysed by glucose-1-phosphate cytidylyltransferase: rfbF (EKH84_21425).
Step 2: CDP-glucose => CDP-4-dehydro-6-deoxy-D-glucose. CDP-glucose <=> CDP-4-dehydro-6-deoxy-D-glucose + H2O (R02426, EC 4.2.1.45). Catalysed by CDP-glucose 4,6-dehydratase: rfbG (EKH84_21375).
Step 3: CDP-4-dehydro-6-deoxy-D-glucose => CDP-4-dehydro-3,6-dideoxy-D-glucose. CDP-4-dehydro-3,6-dideoxy-D-glucose + NAD+ + H2O <=> CDP-4-dehydro-6-deoxy-D-glucose + NADH + H+ (R03391, EC 1.17.1.1). Catalysed by CDP-4-dehydro-6-deoxyglucose reductase, E1: rfbH (EKH84_21420). Alternatively: CDP-4-dehydro-3,6-dideoxy-D-glucose + NADP+ + H2O <=> CDP-4-dehydro-6-deoxy-D-glucose + NADPH + H+ (R03392, EC 1.17.1.1). Catalysed by CDP-4-dehydro-6-deoxyglucose reductase, E1: rfbH.
Step 4: CDP-4-dehydro-3,6-dideoxy-D-glucose => CDP-abequose. Reaction R08711. No gene is listed for this step.

[Reaction sequence 7 (genes listed for only part of it)]
Step 1: D-Fructose 6-phosphate <=> D-Mannose 6-phosphate. D-Mannose 6-phosphate <=> D-Fructose 6-phosphate (R00772, EC 5.3.1.8). Catalysed by mannose-6-phosphate isomerase: EKH84_20030.
Step 2: D-Mannose 6-phosphate => D-Mannose 1-phosphate. Reaction R01818. No gene is listed for this step.
Step 3: D-Mannose 1-phosphate => GDP-mannose. GTP + D-Mannose 1-phosphate <=> Diphosphate + GDP-mannose (R00885, EC 2.7.7.13). Catalysed by mannose-1-phosphate guanylyltransferase: EKH84_00485.
Step 4: GDP-mannose => GDP-4-dehydro-6-deoxy-D-mannose. Reaction R00888 (gmd), as in step 1 of reaction sequence 4.
Step 5: GDP-4-dehydro-6-deoxy-D-mannose => GDP-4-amino-4,6-dideoxy-alpha-D-mannose. Reaction R10460. No gene is listed for this step.

[Reaction sequence 8 (genes listed for only part of it)]
Step 1: UDP-N-acetyl-alpha-D-glucosamine => UDP-2-acetamido-2,6-dideoxy-beta-L-arabino-hexos-4-ulose. UDP-N-acetyl-alpha-D-glucosamine <=> UDP-2-acetamido-2,6-dideoxy-beta-L-arabino-hexos-4-ulose + H2O (R09697, EC 4.2.1.115). Catalysed by UDP-N-acetylglucosamine 4,6-dehydratase: pseB (EKH84_21415).
Step 2: UDP-2-acetamido-2,6-dideoxy-beta-L-arabino-hexos-4-ulose => UDP-4-amino-4,6-dideoxy-N-acetyl-beta-L-altrosamine. Reaction R09825. No gene is listed for this step.
Step 3: UDP-4-amino-4,6-dideoxy-N-acetyl-beta-L-altrosamine => UDP-2,4-bis(acetamido)-2,4,6-trideoxy-beta-L-altropyranose. Reaction R09842. No gene is listed for this step.
Step 4: UDP-2,4-bis(acetamido)-2,4,6-trideoxy-beta-L-altropyranose => 2,4-Bis(acetamido)-2,4,6-trideoxy-beta-L-altropyranose. UDP-2,4-bis(acetamido)-2,4,6-trideoxy-beta-L-altropyranose + H2O <=> 2,4-Bis(acetamido)-2,4,6-trideoxy-beta-L-altropyranose + UDP (R09834, EC 3.6.1.57). Catalysed by UDP-2,4-diacetamido-2,4,6-trideoxy-beta-L-altropyranose hydrolase: pseG (EKH84_21380).
Step 5: 2,4-Bis(acetamido)-2,4,6-trideoxy-beta-L-altropyranose => Pseudaminic acid. 2,4-Bis(acetamido)-2,4,6-trideoxy-beta-L-altropyranose + Phosphoenolpyruvate + H2O <=> Pseudaminic acid + Orthophosphate (R09841, EC 2.5.1.97). Catalysed by pseudaminic acid synthase: pseI (EKH84_21385).
Step 6: Pseudaminic acid => CMP-pseudaminic acid. Reaction R09843. No gene is listed for this step.

[Further reactions]
- UDP-N-acetyl-alpha-D-glucosamine <=> UDP-N-acetyl-D-mannosamine (R00420, EC 5.1.3.14). Catalysed by UDP-N-acetylglucosamine 2-epimerase (non-hydrolysing): EKH84_21690.
- UDP-glucose <=> UDP-alpha-D-galactose (R00291, EC 5.1.3.2). Catalysed by UDP-glucose 4-epimerase: EKH84_06110, galE (EKH84_17730).
- D-Glucose 1-phosphate => ADP-glucose. ATP + D-Glucose 1-phosphate <=> Diphosphate + ADP-glucose (R00948, EC 2.7.7.27). Catalysed by glucose-1-phosphate adenylyltransferase: EKH84_08230, glgD (EKH84_08235).
- alpha-D-Glucose 6-phosphate <=> D-Fructose 6-phosphate (R13199, EC 5.3.1.9). Catalysed by glucose-6-phosphate isomerase: EKH84_08005.
- D-Fructose => D-Fructose 6-phosphate. ATP + D-Fructose <=> ADP + D-Fructose 6-phosphate (R00760, EC 2.7.1.4). Catalysed by fructokinase: EKH84_03135, EKH84_06635, EKH84_20010.

Name of this pathway: Biosynthesis of nucleotide sugars - Cellulosilyticum sp. WCF-2
KEGG pathway cew01250
Class: Pathway map

[Modules complete in this genome]
- UDP-Glc biosynthesis, Glc => UDP-Glc (M00549)
- UDP-Gal biosynthesis, Gal => UDP-Gal (M00554)
- dTDP-L-Rha biosynthesis, Glc-1P => dTDP-L-Rha (M00793)
- UDP-GlcNAc biosynthesis, prokaryotes, Fru-6P => UDP-GlcNAc (M00909)
- UDP-MurNAc biosynthesis, Fru-6P => UDP-MurNAc (M00995)
- GDP-D-Rha biosynthesis, GDP-Man => GDP-D-Rha (M01018)
